One subsystem of Path2Models BMID000000141962, a genome-scale metabolic model of Rothia mucilaginosa (strain DY-18): 47 reactions and 62 genes.
The model assigns no subsystems; reactions are grouped by the KEGG pathway of their KEGG reaction, so a group may be only a fragment of its pathway. Arrows are two-way because the pipeline did not curate directions.

1. ATP:UMP phosphotransferase, EC 2.7.4.14, 2.7.4.22, 2.7.4.25, 2.7.4.4
   UDP + ADP ⇌ ATP + UMP(2-)  (intracellular)
   Genes: RMDY18_14970 or RMDY18_13950 or MetaCyc_GH63_1372_MONOMER or MetaCyc_GH63_1473_MONOMER

2. UMP:diphosphate phospho-alpha-D-ribosyltransferase, EC 2.4.2.9
   uracil + 5-phosphoribosyl diphosphate ⇌ diphosphate(3-) + UMP(2-)  (intracellular)
   Genes: RMDY18_01950 or RMDY18_09870 or MetaCyc_GH63_194_MONOMER or MetaCyc_GH63_970_MONOMER

3. Orotidine-5'-phosphate:diphosphate phospho-alpha-D-ribosyl-transferase, EC 2.4.2.10
   orotate + 5-phosphoribosyl diphosphate ⇌ diphosphate(3-) + orotidine 5'-phosphate(3-)  (intracellular)
   Genes: RMDY18_00750 or MetaCyc_GH63_75_MONOMER

4. orotidine-5'-phosphate carboxy-lyase (UMP-forming), EC 4.1.1.23
   H(+) + orotidine 5'-phosphate(3-) ⇌ CO(2) + UMP(2-)  (intracellular)
   Genes: RMDY18_09960 or MetaCyc_GH63_978_MONOMER

5. Uridine triphosphate pyrophosphohydrolase, EC 3.1.3.31, 3.1.4.1, 3.6.1.19, 3.6.1.23, 3.6.1.8, 3.6.1.9
   H(+) + diphosphate(3-) + UMP(2-) ⇌ UTP (3-) + H2O  (intracellular)
   Genes: RMDY18_12620 or RMDY18_16390

6. UTP:RNA uridylyltransferase, EC 2.7.7.48, 2.7.7.52, 2.7.7.6
   diphosphate(3-) + A 3'-phosphopolynucleotide ⇌ UTP (3-) + A 3'-phosphopolynucleotide  (intracellular)
   Genes: RMDY18_04630 or RMDY18_04640 or RMDY18_05070 or RMDY18_09990

7. polyribonucleotide:phosphate uridylyltransferase, EC 2.7.7.8
   UDP + A 3'-phosphopolynucleotide ⇌ A 3'-phosphopolynucleotide + phosphate  (intracellular)
   Genes: RMDY18_14680

8. CTP:RNA cytidylyltransferase (DNA-directed), EC 2.7.7.48, 2.7.7.6
   A 3'-phosphopolynucleotide + CTP(3-) ⇌ diphosphate(3-) + A 3'-phosphopolynucleotide  (intracellular)
   Genes: RMDY18_04630 or RMDY18_04640 or RMDY18_05070 or RMDY18_09990

9. polyribonucleotide:phosphate cytidylyltransferase, EC 2.7.7.8
   CDP + A 3'-phosphopolynucleotide ⇌ A 3'-phosphopolynucleotide + phosphate  (intracellular)
   Genes: RMDY18_14680

10. Deoxycytidine triphosphate:DNA deoxynucleotidyltransferase (DNA-directed), EC 2.7.7.7
   diphosphate(3-) + DNA ⇌ dCTP(3-) + DNA  (intracellular)
   Genes: RMDY18_00020 or RMDY18_03290 or RMDY18_06390 or RMDY18_10070 or RMDY18_11520 or RMDY18_13320 or RMDY18_17380 or RMDY18_17710

11. dCTP aminohydrolase, EC 3.5.4.13, 3.5.4.14
   H(+) + H2O + dCTP(3-) ⇌ NH4(+) + dUTP(3-)  (intracellular)

12. dUTP nucleotidohydrolase, EC 3.6.1.19, 3.6.1.23
   H2O + dUTP(3-) ⇌ H(+) + diphosphate(3-) + dUMP  (intracellular)
   Genes: RMDY18_12440 or RMDY18_12620 or RMDY18_16390 or MetaCyc_GH63_1221_MONOMER

13. ATP:dUMP phosphotransferase, EC 2.7.4.14, 2.7.4.22, 2.7.4.25, 2.7.4.4, 2.7.4.9, 2.7.4.-
   dUDP + ADP ⇌ dUMP + ATP  (intracellular)
   Genes: RMDY18_17370

14. 5,10-Methylenetetrahydrofolate:dUMP C-methyltransferase, EC 2.1.1.45
   (6R)-5,10-methylenetetrahydrofolate + dUMP ⇌ dTMP + dihydrofolate(2-)  (intracellular)
   Genes: RMDY18_04120 or MetaCyc_GH63_413_MONOMER

15. ATP:dTMP phosphotransferase, EC 2.7.4.12, 2.7.4.9
   dTDP + ADP ⇌ dTMP + ATP  (intracellular)
   Genes: RMDY18_17370 or MetaCyc_GH63_1534_MONOMER or MetaCyc_GH63_1712_MONOMER

16. ATP:thymidine 5'-phosphotransferase, EC 2.7.1.21
   H(+) + dTMP + ADP ⇌ ATP + thymidine  (intracellular)

17. thymidine:phosphate deoxy-alpha-D-ribosyltransferase, EC 2.4.2.2, 2.4.2.4
   thymidine + phosphate ⇌ thymine + 2-deoxy-alpha-D-ribose 1-phosphate(2-)  (intracellular)

18. deoxythymidine triphosphate:DNA deoxynucleotidyltransferase (DNA-directed), EC 2.7.7.7
   diphosphate(3-) + DNA ⇌ dTTP(3-) + DNA  (intracellular)
   Genes: RMDY18_00020 or RMDY18_03290 or RMDY18_06390 or RMDY18_10070 or RMDY18_11520 or RMDY18_13320 or RMDY18_17380 or RMDY18_17710

19. ATP:dTDP phosphotransferase, EC 2.7.4.6
   H(+) + dTDP + ATP ⇌ dTTP(3-) + ADP  (intracellular)

20. ATP:dUDP phosphotransferase, EC 2.7.4.6
   H(+) + ATP + dUDP ⇌ dUTP(3-) + ADP  (intracellular)

21. UTP:ammonia ligase (ADP-forming), EC 6.3.4.2
   2 H(+) + CTP(3-) + ADP + phosphate ⇌ UTP (3-) + NH4(+) + ATP  (intracellular)
   Genes: RMDY18_14040

22. Cytidine aminohydrolase, EC 3.5.4.5
   H(+) + H2O + cytidine ⇌ NH4(+) + uridine  (intracellular)

23. Cytosine aminohydrolase, EC 3.5.4.1
   H(+) + H2O + cytosine ⇌ NH4(+) + uracil  (intracellular)
   Genes: MetaCyc_GH63_188_MONOMER or MetaCyc_GH63_536_MONOMER

24. uracil hydro-lyase (adding D-ribose 5-phosphate;pseudouridine-5'-phosphate-forming), EC 3.2.-.-, 4.2.1.70
   H2O + pseudouridine 5'-phosphate(2-) ⇌ uracil + D-ribose 5-phosphate  (intracellular)
   Genes: MetaCyc_GH63_505_MONOMER or MetaCyc_GH63_890_MONOMER or MetaCyc_GH63_1310_MONOMER or MetaCyc_GH63_1731_MONOMER

25. Uridine:phosphate alpha-D-ribosyltransferase, EC 2.4.2.2, 2.4.2.3
   uridine + phosphate ⇌ uracil + alpha-D-ribose 1-phosphate(2-)  (intracellular)

26. ATP:uridine 5'-phosphotransferase, EC 2.7.1.48
   H(+) + ADP + UMP(2-) ⇌ uridine + ATP  (intracellular)

27. GTP:uridine 5'-phosphotransferase, EC 2.7.1.48
   H(+) + uridine + GTP ⇌ H(+) + GDP(2-) + UMP(2-)  (intracellular)

28. GTP:cytidine 5'-phosphotransferase, EC 2.7.1.-, 2.7.1.48
   H(+) + cytidine + GTP ⇌ H(+) + GDP(2-) + CMP  (intracellular)

29. UTP:L-glutamine amido-ligase (ADP-forming), EC 6.3.4.2
   2 H(+) + CTP(3-) + ADP + L-glutamate + phosphate ⇌ UTP (3-) + H2O + ATP + L-glutamine zwitterion  (intracellular)
   Genes: RMDY18_14040 or MetaCyc_GH63_1381_MONOMER

30. hydrogen-carbonate:L-glutamine amido-ligase (ADP-forming, carbamate-phosphorylating), EC 6.3.5.5
   H2O + 2 ATP + L-glutamine zwitterion + bicarbonate ⇌ 2 H(+) + carbamoyl phosphate(2-) + 2 ADP + L-glutamate + phosphate  (intracellular)
   Genes: RMDY18_09930 or RMDY18_09940 or MetaCyc_GH63_975_MONOMER or MetaCyc_GH63_976_MONOMER or MetaCyc_GH63_1663_MONOMER

31. carbamoyl-phosphate:L-aspartate carbamoyltransferase, EC 2.1.3.2
   H(+) + N-carbamoyl-L-aspartate(2-) + phosphate ⇌ carbamoyl phosphate(2-) + L-aspartate(1-)  (intracellular)
   Genes: RMDY18_09880 or MetaCyc_GH63_52_MONOMER or MetaCyc_GH63_971_MONOMER

32. ATP:UDP phosphotransferase, EC 2.7.4.6
   H(+) + UDP + ATP ⇌ UTP (3-) + ADP  (intracellular)

33. ATP:dCDP phosphotransferase, EC 2.7.4.6
   H(+) + ATP + dCDP ⇌ dCTP(3-) + ADP  (intracellular)

34. (S)-dihydroorotate:fumarate oxidoreductase, EC 1.3.98.1
   orotate + succinate(2-) ⇌ (S)-dihydroorotate + fumarate(2-)  (intracellular)
   Genes: RMDY18_10590 or MetaCyc_GH63_1037_MONOMER

35. (S)-dihydroorotate amidohydrolase, EC 3.5.2.3
   H2O + (S)-dihydroorotate ⇌ H(+) + N-carbamoyl-L-aspartate(2-)  (intracellular)
   Genes: RMDY18_09900 or MetaCyc_GH63_972_MONOMER or MetaCyc_GH63_1442_MONOMER

36. (S)-dihydroorotate:quinone oxidoreductase, EC 1.3.5.2
   orotate + a quinol ⇌ a quinone + (S)-dihydroorotate  (intracellular)
   Genes: RMDY18_10590

37. (S)-dihydroorotate:NAD+ oxidoreductase, EC 1.3.1.14, 1.3.3.2, 1.3.99.11
   H(+) + NADH(2-) + orotate ⇌ (S)-dihydroorotate + NAD(+)  (intracellular)
   Genes: RMDY18_10590 or MetaCyc_GH63_1037_MONOMER

38. ATP:CMP phosphotransferase, EC 2.7.4.14, 2.7.4.25, 2.7.4.3
   CDP + ADP ⇌ ATP + CMP  (intracellular)
   Genes: RMDY18_13950 or MetaCyc_GH63_1372_MONOMER

39. 3-hydroxypropionate:NADP+ oxidoreductase, EC 1.1.1.-, 1.1.1.298
   H(+) + 3-oxopropanoate + NADPH ⇌ NADP(+) + 3-hydroxypropanoate  (intracellular)
   Genes: RMDY18_17530

40. NADPH:oxidized-thioredoxin oxidoreductase, EC 1.6.4.5, 1.8.1.9
   H(+) + thioredoxin disulfide + NADPH ⇌ thioredoxin + NADP(+)  (intracellular)
   Genes: RMDY18_19820 or MetaCyc_GH63_1955_MONOMER

41. 2'-Deoxyuridine 5'-diphosphate:oxidized-thioredoxin 2'-oxidoreductase, EC 1.17.4.1
   thioredoxin + UDP ⇌ thioredoxin disulfide + H2O + dUDP  (intracellular)
   Genes: RMDY18_09160 or RMDY18_09180 or MetaCyc_GH63_902_MONOMER or MetaCyc_GH63_904_MONOMER

42. 2'-Deoxycytidine diphosphate:oxidized-thioredoxin 2'-oxidoreductase, EC 1.17.4.1
   thioredoxin + CDP ⇌ thioredoxin disulfide + H2O + dCDP  (intracellular)
   Genes: RMDY18_09160 or RMDY18_09180 or MetaCyc_GH63_902_MONOMER or MetaCyc_GH63_904_MONOMER

43. ATP:dCMP phosphotransferase, EC 2.7.4.14, 2.7.4.25, 2.7.4.-
   dCDP + ADP ⇌ dCMP(2-) + ATP  (intracellular)
   Genes: RMDY18_13950 or MetaCyc_GH63_1372_MONOMER

44. dCDP nucleotidohydrolase, EC 3.6.1.12, 3.6.1.15, 3.6.1.19, 3.6.1.6, 3.6.1.9
   H2O + dCDP ⇌ H(+) + dCMP(2-) + phosphate  (intracellular)
   Genes: RMDY18_13950

45. ATP:pseudouridine 5'-phosphotransferase, EC 2.7.1.83
   H(+) + pseudouridine 5'-phosphate(2-) + ADP ⇌ ATP + pseudouridine  (intracellular)

46. ATP:cytidine 5'-phosphotransferase, EC 2.7.1.-, 2.7.1.48, 2.7.1.76
   H(+) + CMP + ADP ⇌ ATP + cytidine  (intracellular)

47. ATP:CDP phosphotransferase, EC 2.7.4.3, 2.7.4.6
   H(+) + CDP + ATP ⇌ CTP(3-) + ADP  (intracellular)

Subsystem: Pyrimidine metabolism